Organism: Saccharomyces cerevisiae S288C
Source: YMDB

Reactions of these enzymes among the pathway's metabolites:
1. CDP-DG(16:0/16:0) + Glycerol 3-phosphate => PGP(16:0/16:0) + hydron + Cytidine monophosphate; enzyme: CDP-diacylglycerol--glycerol-3-phosphate 3-phosphatidyltransferase (PGS1)
2. PGP(16:0/16:0) + water => phosphate + PG(16:0/16:0); enzyme: Phosphatidylglycerophosphatase GEP4, mitochondrial (GEP4)
3. PG(16:0/16:0) + CDP-DG(16:0/16:0) => Cytidine monophosphate + Hydrogen Ion + CL(14:1(11Z)/14:1(11Z)/18:1(11Z)/22:1(11Z)); enzyme: Cardiolipin synthase (CRD1)
4. CL(14:1(11Z)/14:1(11Z)/18:1(11Z)/22:1(11Z)) => 1-MLCL(0:0/16:0/16:0/16:0); enzyme: Cld1p (N1P9W4)
5. PA(14:1(11Z)/14:1(11Z)) + Hydrogen Ion + Cytidine triphosphate => Pyrophosphate + CDP-DG(14:1(11Z)/14:1(11Z)); enzyme: Phosphatidate cytidylyltransferase (CDS1), Phosphatidate cytidylyltransferase, mitochondrial (TAM41)
6. CDP-DG(14:1(11Z)/14:1(11Z)) + Glycerol 3-phosphate => PGP(16:0/16:0) + Hydrogen Ion + Cytidine monophosphate; enzyme: CDP-diacylglycerol--glycerol-3-phosphate 3-phosphatidyltransferase (PGS1)
7. 2-MLCL(16:0/16:0/16:0/0:0) => CL(14:1(11Z)/14:1(11Z)/18:1(11Z)/22:1(11Z)); enzyme: Taz1p (N1NWI7)

Proteins:
Probable 1-acyl-sn-glycerol-3-phosphate acyltransferase (SLC1, YDL052C, P33333); Glycerol-3-phosphate O-acyltransferase 1 (GPT1, YBL011W, P32784); Glycerol-3-phosphate O-acyltransferase 2 (GPT2, YKR067W, P36148); Lysophospholipid acyltransferase (ALE1, YOR175C, Q08548); CDP-diacylglycerol--glycerol-3-phosphate 3-phosphatidyltransferase (PGS1, YCL004W, P25578); Phosphatidate cytidylyltransferase (CDS1, YBR029C, P38221); Cardiolipin synthase (CRD1, YDL142C, Q07560); Lipase 5 (TGL5, YOR081C, Q12043); Lipase 4 (TGL4, YKR089C, P36165); Phosphatidylglycerophosphatase GEP4, mitochondrial (GEP4, YHR100C, P38812); Taz1p (N1NWI7); Cld1p (N1P9W4); Mitochondrial distribution and morphology protein 35 (MDM35, YKL053C-A, O60200); Mitochondrial distribution and morphology protein 10 (MDM10, YAL010C, P18409); Maintenance of mitochondrial morphology protein 1 (MMM1, YLL006W, P41800); Mitochondrial distribution and morphology protein 34 (MDM34, YGL219C, P53083); Phosphatidate cytidylyltransferase, mitochondrial (TAM41, YGR046W, P53230); Protein UPS1, mitochondrial (UPS1, YLR193C, Q05776); Lysophosphatidic acid:oleoyl-CoA acyltransferase 1 (LOA1, YPR139C, Q06508); Mitochondrial distribution and morphology protein 12 (MDM12, YOL009C, Q92328)

Metabolites:
Coenzyme A; Glycerol 3-phosphate; Pyrophosphate; LPA(16:0/0:0); Cytidine triphosphate; Palmityl-CoA; Dihydroxyacetone phosphate; Cytidine monophosphate; NADPH; NADP; hexadec-2-enoyl-CoA; palmitoyl-CoA; hydron; water; phosphate; PA(16:0/16:1(9Z)); CL(14:1(11Z)/14:1(11Z)/18:1(11Z)/22:1(11Z)); 1-MLCL(0:0/16:0/16:0/16:0); 2-MLCL(16:0/16:0/16:0/0:0); CDP-DG(14:1(11Z)/14:1(11Z)); CDP-DG(16:0/16:0); PA(14:1(11Z)/14:1(11Z)); PGP(16:0/16:0); PG(16:0/16:0); Glycerone phosphate

Pathway: Cardiolipin Biosynthesis CL(14:1(11Z)/14:1(11Z)/18:1(11Z)/22:1(11Z)) (PW009462)